Metabolic pathways - Pigmentiphaga sp. H8 (part 7 of 9)
KEGG pathway pig01100
Organism: Pigmentiphaga sp. H8 (Prokaryotes > Bacteria > Betaproteobacteria > Pigmentiphaga)
Derived from the reference map by orthology, which does not show that the pathway is active here.

## Further reactions
  L-Cystine <=> Thiocysteine. L-Cystine + H2O <=> Pyruvate + Ammonia + Thiocysteine (R02408, EC 4.4.1.13). Catalysed by cysteine-S-conjugate beta-lyase: metC.
  Pyruvate <=> D-Alanine. D-Alanine + 2-Oxoglutarate <=> Pyruvate + D-Glutamate (R01148, EC 2.6.1.21). Catalysed by D-alanine transaminase: EGT29_03760.
  D-Alanine <=> D-Alanyl-D-alanine. ATP + 2 D-Alanine <=> ADP + Orthophosphate + D-Alanyl-D-alanine (R01150, EC 6.3.2.4). Catalysed by D-alanine-D-alanine ligase: EGT29_23355.
  Pyruvate <=> D-Alanine. D-Amino acid + Pyruvate <=> 2-Oxo acid + D-Alanine (R01344, EC 2.6.1.21). Catalysed by D-alanine transaminase: EGT29_03760.
  Pyruvate <=> Mercaptopyruvate. Mercaptopyruvate + Thioredoxin <=> Hydrogen sulfide + Pyruvate + Thioredoxin disulfide (R03105, EC 2.8.1.2). Catalysed by thiosulfate/3-mercaptopyruvate sulfurtransferase: sseA (EGT29_04675), EGT29_06180, EGT29_07945, EGT29_19200, EGT29_24720.
  3-Sulfino-L-alanine <=> Sulfur dioxide. 3-Sulfino-L-alanine <=> L-Alanine + Sulfur dioxide (R00863, EC 4.1.1.12). Catalysed by aspartate 4-decarboxylase: EGT29_14105.
  L-Cysteine + [Enzyme]-cysteine <=> [Enzyme]-S-sulfanylcysteine. [Enzyme]-cysteine + L-Cysteine <=> [Enzyme]-S-sulfanylcysteine + L-Alanine (R07460, EC 2.8.1.7). Catalysed by cysteine desulfurase: EGT29_12690, EGT29_21500.
  Phosphoenolpyruvate <=> Pyruvate. Nucleoside triphosphate + Pyruvate <=> NDP + Phosphoenolpyruvate (R02320, EC 2.7.1.40). Catalysed by pyruvate kinase: pyk.
  Glyoxylate <=> Glycolate. Glycolate + NAD+ <=> Glyoxylate + NADH + H+ (R00717, EC 1.1.1.26, 1.1.1.29). Catalysed by glyoxylate reductase: EGT29_15725; glycerate dehydrogenase: EGT29_00525.
  2-Oxoglutarate <=> Succinyl-CoA. 2-Oxoglutarate + CoA + NAD+ <=> Succinyl-CoA + CO2 + NADH + H+ (R08549, EC 1.2.1.105). Catalysed by 2-oxoglutarate dehydrogenase E1 component: EGT29_12845; dihydrolipoyl dehydrogenase: lpdA; 2-oxoglutarate dehydrogenase E2 component (dihydrolipoamide succinyltransferase): odhB.
  D-Glutamate <=> 5-Oxo-D-proline. D-Glutamate <=> 5-Oxo-D-proline + H2O (R01583, EC 4.2.1.48). Catalysed by D-glutamate cyclase: EGT29_25985.
  (3S)-Citramalyl-CoA <=> Itaconyl-CoA. (3S)-Citramalyl-CoA <=> Itaconyl-CoA + H2O (R02491, EC 4.2.1.56). Catalysed by itaconyl-CoA hydratase / mesaconyl-C4 CoA hydratase: EGT29_18075.
  (3S)-Citramalyl-CoA <=> (S)-2-Methylmalate. Succinyl-CoA + (S)-2-Methylmalate <=> Succinate + (3S)-Citramalyl-CoA (R03154, EC 2.8.3.22). Catalysed by itaconate CoA-transferase: EGT29_18060.
  5'-Methylthioadenosine <=> 5'-S-Methyl-5'-thioinosine. 5'-Methylthioadenosine + H2O <=> 5'-S-Methyl-5'-thioinosine + Ammonia (R09660, EC 3.5.4.31). Catalysed by 5-methylthioadenosine/S-adenosylhomocysteine deaminase: EGT29_08720, EGT29_21550.
  5'-S-Methyl-5'-thioinosine <=> S-Methyl-5-thio-D-ribose 1-phosphate. 5'-S-Methyl-5'-thioinosine + Orthophosphate <=> Hypoxanthine + S-Methyl-5-thio-D-ribose 1-phosphate (R09668, EC 2.4.2.44). Catalysed by 5'-methylthioinosine phosphorylase: EGT29_14900.
  Succinate semialdehyde <=> 2,4-Dihydroxyhept-2-enedioate. Succinate semialdehyde + Pyruvate <=> 2,4-Dihydroxyhept-2-enedioate (R01647, EC 4.1.2.52). Catalysed by 4-hydroxy-2-oxoheptanedioate aldolase: EGT29_08160, EGT29_09995, EGT29_18255, EGT29_22660, EGT29_23890.
  2-Hydroxy-2,4-pentadienoate <=> 2-Hydroxy-6-oxonona-2,4-diene-1,9-dioate. 2-Hydroxy-2,4-pentadienoate + Succinate <=> 2-Hydroxy-6-oxonona-2,4-diene-1,9-dioate + H2O (R02603, EC 3.7.1.14). Catalysed by 2-hydroxy-6-oxonona-2,4-dienedioate hydrolase: EGT29_07515, EGT29_10735.
  2-Hydroxy-2,4-pentadienoate <=> 2-Hydroxy-6-oxoocta-2,4,7-trienoate. 2-Hydroxy-6-oxoocta-2,4,7-trienoate + H2O <=> 2-Hydroxy-2,4-pentadienoate + Acrylic acid (R05362, EC 3.7.1.9). Catalysed by 2-hydroxymuconate-semialdehyde hydrolase: EGT29_06680.
  2-Hydroxy-6-oxoocta-2,4,7-trienoate <=> 3-Vinylcatechol. 3-Vinylcatechol + Oxygen <=> 2-Hydroxy-6-oxoocta-2,4,7-trienoate (R05404, EC 1.13.11.2). Catalysed by catechol 2,3-dioxygenase: EGT29_26520, EGT29_27000; catechol 2,3-dioxygenase: EGT29_07510, EGT29_26840.
  cis-1,2-Dihydro-3-ethylcatechol <=> Ethylbenzene. Ethylbenzene + Oxygen + NADH + H+ <=> cis-1,2-Dihydro-3-ethylcatechol + NAD+ (R05440, EC 1.14.12.-). Catalysed by ethylbenzene dioxygenase subunit alpha: EGT29_23915; ethylbenzene dioxygenase subunit beta: EGT29_23910.
  2-Methylpropanoyl-CoA <=> 2-Methylprop-2-enoyl-CoA. 2-Methylpropanoyl-CoA + Acceptor <=> 2-Methylprop-2-enoyl-CoA + Reduced acceptor (R02661, EC 1.3.8.7). Catalysed by acyl-CoA dehydrogenase: EGT29_18070.
  2-Methylprop-2-enoyl-CoA <=> (S)-3-Hydroxyisobutyryl-CoA. 2-Methylprop-2-enoyl-CoA + H2O <=> (S)-3-Hydroxyisobutyryl-CoA (R04224, EC 4.2.1.17). Catalysed by enoyl-CoA hydratase: EGT29_00410, EGT29_23505.
  (S)-3-Hydroxyisobutyrate <=> (S)-Methylmalonate semialdehyde. (S)-3-Hydroxyisobutyrate + NAD+ <=> (S)-Methylmalonate semialdehyde + NADH + H+ (R05066, EC 1.1.1.31). Catalysed by 3-hydroxyisobutyrate dehydrogenase: EGT29_18830.
  (S)-Methylmalonate semialdehyde <=> Propanoyl-CoA. (S)-Methylmalonate semialdehyde + CoA + NAD+ <=> Propanoyl-CoA + CO2 + NADH + H+ (R00935, EC 1.2.1.27). Catalysed by malonate-semialdehyde dehydrogenase (acetylating) / methylmalonate-semialdehyde dehydrogenase: EGT29_27875.
  (S)-Methylmalonate semialdehyde <=> Methylmalonate. (S)-Methylmalonate semialdehyde + NAD+ + H2O <=> Methylmalonate + NADH + H+ (R03869, EC 1.2.1.3). Catalysed by aldehyde dehydrogenase (NAD+): EGT29_08925, EGT29_10140, EGT29_10160, EGT29_24095.
  (S)-Methylmalonate semialdehyde <=> L-3-Aminoisobutanoate. L-Alanine + (S)-Methylmalonate semialdehyde <=> Pyruvate + L-3-Aminoisobutanoate (R04187, EC 2.6.1.18). Catalysed by beta-alanine--pyruvate transaminase: EGT29_20705.
  (S)-Methylmalonate semialdehyde <=> L-3-Aminoisobutanoate. L-3-Aminoisobutanoate + 2-Oxoglutarate <=> (S)-Methylmalonate semialdehyde + L-Glutamate (R04188, EC 2.6.1.22). Catalysed by 4-aminobutyrate aminotransferase / (S)-3-amino-2-methylpropionate transaminase / 5-aminovalerate transaminase: EGT29_20370.
  D-Phenylalanine <=> Phenylpyruvate. D-Phenylalanine + H2O + Quinone <=> Phenylpyruvate + Ammonia + Hydroquinone (R01374, EC 1.4.5.1). Catalysed by D-amino-acid dehydrogenase: EGT29_03175, EGT29_07265, EGT29_15480, EGT29_20090.
  Phenylpyruvate <=> 2-Hydroxyphenylacetate. Phenylpyruvate + Oxygen <=> 2-Hydroxyphenylacetate + CO2 (R01372, EC 1.13.11.27). Catalysed by 4-hydroxyphenylpyruvate dioxygenase: hppD.
  D-Phenylalanine <=> Phenylpyruvate. D-Phenylalanine + 2-Oxoglutarate <=> Phenylpyruvate + D-Glutamate (R01582, EC 2.6.1.21). Catalysed by D-alanine transaminase: EGT29_03760.
  2-Phenylacetamide <=> Phenylacetic acid. 2-Phenylacetamide + H2O <=> Phenylacetic acid + Ammonia (R02540, EC 3.5.1.4). Catalysed by amidase: EGT29_27585.
  Benzene-1,2,4-triol <=> 2-Maleylacetate. Benzene-1,2,4-triol + Oxygen <=> 2-Maleylacetate (R03891, EC 1.13.11.37). Catalysed by hydroxyquinol 1,2-dioxygenase: EGT29_02970, EGT29_18370, EGT29_27115.
  Benzene-1,2,4-triol <=> 3-Hydroxy-cis,cis-muconate. Benzene-1,2,4-triol + Oxygen <=> 3-Hydroxy-cis,cis-muconate (R04061, EC 1.13.11.37). Catalysed by hydroxyquinol 1,2-dioxygenase: EGT29_02970, EGT29_18370, EGT29_27115.
  2,5-Dihydroxybenzoate <=> Maleylpyruvate. 2,5-Dihydroxybenzoate + Oxygen <=> Maleylpyruvate (R02656, EC 1.13.11.4). Catalysed by gentisate 1,2-dioxygenase: gtdA (EGT29_05685), gtdA (EGT29_07610), gtdA (EGT29_20690), EGT29_26920.
  3-Fumarylpyruvate <=> Fumarate + Pyruvate. 3-Fumarylpyruvate + H2O <=> Fumarate + Pyruvate (R01085, EC 3.7.1.20). Catalysed by fumarylpyruvate hydrolase: EGT29_20695.
  L-Phenylalanine <=> L-Tyrosine. Tetrahydrobiopterin + L-Phenylalanine + Oxygen <=> Dihydrobiopterin + L-Tyrosine + H2O (R01795, EC 1.14.16.1). Catalysed by phenylalanine-4-hydroxylase: EGT29_04295.
  (S)-4-Hydroxymandelate <=> 4-Hydroxyphenylglyoxylate. (S)-4-Hydroxymandelate + Oxygen <=> 4-Hydroxyphenylglyoxylate + Hydrogen peroxide (R06633, EC 1.1.3.46). Catalysed by 4-hydroxymandelate oxidase: EGT29_20715.
  4-Hydroxyphenylacetate <=> 3,4-Dihydroxyphenylacetate. 4-Hydroxyphenylacetate + Oxygen + NADH + H+ <=> 3,4-Dihydroxyphenylacetate + NAD+ + H2O (R02698, EC 1.14.14.9). Catalysed by 4-hydroxyphenylacetate 3-monooxygenase: EGT29_10635; anthranilate 3-monooxygenase (FAD) / 4-hydroxyphenylacetate 3-monooxygenase: EGT29_23855.
  Mandelonitrile <=> Prunasin. Prunasin + H2O <=> Mandelonitrile + D-Glucose (R02558, EC 3.2.1.21). Catalysed by beta-glucosidase: bglX (EGT29_02960).
  Prunasin <=> Amygdalin. Prunasin + D-Glucose <=> Amygdalin + H2O (R02985, EC 3.2.1.21). Catalysed by beta-glucosidase: bglX.
  Quercetin <=> Isoquercitrin. Isoquercitrin + H2O <=> Quercetin + beta-D-Glucose (R13065, EC 3.2.1.21). Catalysed by beta-glucosidase: bglX.
  Feruloyl-CoA <=> 4-Hydroxy-3-methoxyphenyl-beta-hydroxypropanoyl-CoA. Feruloyl-CoA + H2O <=> 4-Hydroxy-3-methoxyphenyl-beta-hydroxypropanoyl-CoA (R05772, EC 4.1.2.61). Catalysed by feruloyl-CoA hydratase/lyase: EGT29_12310, EGT29_21795.
  4-Hydroxy-3-methoxyphenyl-beta-hydroxypropanoyl-CoA <=> 4-Hydroxy-3-methoxy-benzaldehyde. 4-Hydroxy-3-methoxyphenyl-beta-hydroxypropanoyl-CoA <=> 4-Hydroxy-3-methoxy-benzaldehyde + Acetyl-CoA (R05773, EC 4.1.2.61). Catalysed by feruloyl-CoA hydratase/lyase: EGT29_12310, EGT29_21795.
  Ferulate <=> Feruloyl-CoA. Ferulate + CoA + ATP <=> Feruloyl-CoA + Products of ATP breakdown (R05744, EC 6.2.1.34). Catalysed by trans-feruloyl-CoA synthase: EGT29_13925.
  Itaconate <=> Itaconyl-CoA. ATP + Itaconate + CoA <=> ADP + Orthophosphate + Itaconyl-CoA (R02404, EC 6.2.1.5). Catalysed by succinyl-CoA synthetase alpha subunit: sucD; succinyl-CoA synthetase beta subunit: EGT29_20210.
  Itaconate <=> Itaconyl-CoA. Succinyl-CoA + Itaconate <=> Succinate + Itaconyl-CoA (R02407, EC 2.8.3.-). Catalysed by itaconate CoA-transferase: EGT29_18060.
  2-Aminomuconate <=> gamma-Oxalocrotonate. 2-Aminomuconate + H2O <=> gamma-Oxalocrotonate + Ammonia (R03887, EC 3.5.99.5). Catalysed by 2-aminomuconate deaminase: EGT29_10810, EGT29_21575, EGT29_23055.
  GTP <=> Guanosine 3'-diphosphate 5'-triphosphate. ATP + GTP <=> AMP + Guanosine 3'-diphosphate 5'-triphosphate (R00429, EC 2.7.6.5). Catalysed by GTP pyrophosphokinase: EGT29_14965; GTP diphosphokinase / guanosine-3',5'-bis(diphosphate) 3'-diphosphatase: EGT29_11230; GTP pyrophosphokinase: EGT29_21315.
  Guanosine 3'-diphosphate 5'-triphosphate <=> Guanosine 3',5'-bis(diphosphate). Guanosine 3'-diphosphate 5'-triphosphate + H2O <=> Guanosine 3',5'-bis(diphosphate) + Orthophosphate (R03409, EC 3.6.1.11, 3.6.1.40). Catalysed by exopolyphosphatase / guanosine-5'-triphosphate,3'-diphosphate pyrophosphatase: ppx (EGT29_18950).
  Guanosine 3',5'-bis(diphosphate) <=> GDP. Guanosine 3',5'-bis(diphosphate) + H2O <=> GDP + Diphosphate (R00336, EC 3.1.7.2). Catalysed by GTP diphosphokinase / guanosine-3',5'-bis(diphosphate) 3'-diphosphatase: EGT29_11230.
  GDP <=> GTP. GTP + Pyruvate <=> GDP + Phosphoenolpyruvate (R00430, EC 2.7.1.40). Catalysed by pyruvate kinase: pyk.
  Xanthosine 5'-phosphate <=> Xanthosine. Xanthosine 5'-phosphate + H2O <=> Xanthosine + Orthophosphate (R02719, EC 3.1.3.5). Catalysed by 5'/3'-nucleotidase: surE; 5'-nucleotidase / UDP-sugar diphosphatase: EGT29_04255.
  dGTP <=> dGMP. dGTP + H2O <=> dGMP + Diphosphate (R01855, EC 3.6.1.-). Catalysed by XTP/dITP diphosphohydrolase: rdgB (EGT29_11390).
  dGTP <=> Deoxyguanosine. dGTP + H2O <=> Deoxyguanosine + Triphosphate (R01856, EC 3.1.5.1). Catalysed by dGTPase: EGT29_03520.
  Deoxyguanosine <=> dGMP. dGMP + H2O <=> Deoxyguanosine + Orthophosphate (R01968, EC 3.1.3.5). Catalysed by 5'/3'-nucleotidase: surE; 5'-nucleotidase / UDP-sugar diphosphatase: EGT29_04255.
  Dihydrofolate <=> Folate. Dihydrofolate + NAD+ <=> Folate + NADH + H+ (R02235, EC 1.5.1.3). Catalysed by dihydrofolate reductase: EGT29_05635.
  Folate <=> Tetrahydrofolate. Tetrahydrofolate + 2 NAD+ <=> Folate + 2 NADH + 2 H+ (R00937, EC 1.5.1.3). Catalysed by dihydrofolate reductase: EGT29_05635.
  Tetrahydrofolate <=> 10-Formyltetrahydrofolate. 10-Formyltetrahydrofolate + H2O <=> Formate + Tetrahydrofolate (R00944, EC 3.5.1.10). Catalysed by formyltetrahydrofolate deformylase: purU (EGT29_06210).
  Folinic acid <=> 5,10-Methenyltetrahydrofolate. ATP + Folinic acid + H+ <=> ADP + Orthophosphate + 5,10-Methenyltetrahydrofolate (R02301, EC 6.3.3.2). Catalysed by 5-formyltetrahydrofolate cyclo-ligase: EGT29_25430.
  Tetrahydrofolate <=> 10-Formyltetrahydrofolate. L-Methionyl-tRNA + 10-Formyltetrahydrofolate <=> Tetrahydrofolate + N-Formylmethionyl-tRNA (R03940, EC 2.1.2.9). Catalysed by methionyl-tRNA formyltransferase: EGT29_01040.
  Tetrahydrofolate <=> 5,10-Methenyltetrahydrofolate. 5'-Phosphoribosylglycinamide + 5,10-Methenyltetrahydrofolate + H2O <=> 5'-Phosphoribosyl-N-formylglycinamide + Tetrahydrofolate (R04326, EC 2.1.2.2). Catalysed by phosphoribosylglycinamide formyltransferase 1: EGT29_18100.
  Folate <=> Tetrahydrofolate. Tetrahydrofolate + 2 NADP+ <=> Folate + 2 NADPH + 2 H+ (R00940, EC 1.5.1.3). Catalysed by dihydrofolate reductase: EGT29_05635.
  Dihydrofolate <=> Folate. Dihydrofolate + NADP+ <=> Folate + NADPH + H+ (R02236, EC 1.5.1.3). Catalysed by dihydrofolate reductase: EGT29_05635.
  L-Methionine <=> Methanethiol. O-Acetyl-L-homoserine + Methanethiol <=> L-Methionine + Acetate (R00651, EC 2.5.1.49). Catalysed by O-acetylhomoserine (thiol)-lyase: EGT29_03810, EGT29_26005.
  Thiosulfate <=> Sulfite. Thiosulfate + Cyanide ion <=> Sulfite + Thiocyanate (R01931, EC 2.8.1.1). Catalysed by thiosulfate/3-mercaptopyruvate sulfurtransferase: sseA, EGT29_06180, EGT29_07945, EGT29_19200, EGT29_24720.
  P1,P4-Bis(5'-adenosyl)tetraphosphate <=> ADP. P1,P4-Bis(5'-adenosyl)tetraphosphate + H2O <=> 2 ADP (R00125, EC 3.6.1.41). Catalysed by bis(5'-nucleosyl)-tetraphosphatase (symmetrical): EGT29_04865.
  AMP <=> Adenine. AMP + H2O <=> Adenine + D-Ribose 5-phosphate (R00182, EC 3.2.2.4). Catalysed by AMP nucleosidase: EGT29_04050.
  AMP <=> Adenosine. ATP + Adenosine <=> ADP + AMP (R00185, EC 2.7.1.20). Catalysed by adenosine kinase: EGT29_22995.
  Adenosine <=> Adenine. Adenosine + Orthophosphate <=> Adenine + alpha-D-Ribose 1-phosphate (R01561, EC 2.4.2.1). Catalysed by purine-nucleoside/S-methyl-5'-thioadenosine phosphorylase / adenosine deaminase: pgeF.
  AMP <=> Adenine. AMP + Diphosphate <=> Adenine + 5-Phospho-alpha-D-ribose 1-diphosphate (R00190, EC 2.4.2.7). Catalysed by adenine phosphoribosyltransferase: EGT29_04015.
  dATP <=> dADP. dATP + Pyruvate <=> dADP + Phosphoenolpyruvate (R01138, EC 2.7.1.40). Catalysed by pyruvate kinase: pyk.
  dADP <=> dAMP. ATP + dAMP <=> ADP + dADP (R01547, EC 2.7.4.3). Catalysed by adenylate kinase: EGT29_18470.
  dAMP <=> Deoxyadenosine. dAMP + H2O <=> Deoxyadenosine + Orthophosphate (R02088, EC 3.1.3.5). Catalysed by 5'/3'-nucleotidase: surE; 5'-nucleotidase / UDP-sugar diphosphatase: EGT29_04255.
  Sulfite <=> Sulfate. Sulfite + Oxygen + H2O <=> Sulfate + Hydrogen peroxide (R00533, EC 1.8.3.1). Catalysed by sulfite oxidase: EGT29_24145.
  Sulfite <=> Sulfate. Sulfite + Quinone + H2O <=> Sulfate + Hydroquinone (R11487, EC 1.8.5.6). Catalysed by sulfite dehydrogenase (quinone) subunit SoeA: EGT29_21360; sulfite dehydrogenase (quinone) subunit SoeB: EGT29_21355; sulfite dehydrogenase (quinone) subunit SoeC: EGT29_21350.
  Methanesulfonic acid <=> Sulfite. Methanesulfonic acid + Reduced FMN + Oxygen <=> FMN + Sulfite + H2O + Formaldehyde (R10206, EC 1.14.14.34, 1.14.14.5). Catalysed by FMN reductase: ssuE (EGT29_06475), EGT29_27040.
  Cob(I)yrinate a,c diamide <=> Adenosyl cobyrinate a,c diamide. Cob(I)yrinate a,c diamide + ATP <=> Adenosyl cobyrinate a,c diamide + Triphosphate (R05220, EC 2.5.1.17). Catalysed by cob(I)alamin adenosyltransferase: EGT29_06380.
  1-(5'-Phosphoribosyl)-5-amino-4-imidazolecarboxamide <=> 5-Amino-4-imidazolecarboxyamide. 1-(5'-Phosphoribosyl)-5-amino-4-imidazolecarboxamide + Diphosphate <=> 5-Amino-4-imidazolecarboxyamide + 5-Phospho-alpha-D-ribose 1-diphosphate (R04378, EC 2.4.2.7). Catalysed by adenine phosphoribosyltransferase: EGT29_04015.
  Hypoxanthine <=> Adenine. Adenine + H2O <=> Hypoxanthine + Ammonia (R01244, EC 3.5.4.2). Catalysed by adenine deaminase: EGT29_02005.
  Dimethylallyl diphosphate <=> tRNA containing 6-isopentenyladenosine. Dimethylallyl diphosphate + tRNA adenine <=> Diphosphate + tRNA containing 6-isopentenyladenosine (R01122, EC 2.5.1.75). Catalysed by tRNA dimethylallyltransferase: miaA (EGT29_19805).
  3-Methyl-2-oxobutanoic acid <=> L-Valine. L-Valine + Pyruvate <=> 3-Methyl-2-oxobutanoic acid + L-Alanine (R01215, EC 2.6.1.66). Catalysed by alanine-synthesizing transaminase: EGT29_12595.
  D-Fructose 1-phosphate <=> Glycerone phosphate. D-Fructose 1-phosphate <=> Glycerone phosphate + D-Glyceraldehyde (R02568, EC 4.1.2.13). Catalysed by fructose-bisphosphate aldolase, class II: EGT29_21825.
  D-Mannose <=> D-Mannose 6-phosphate. Protein N(pi)-phospho-L-histidine + D-Mannose <=> Protein histidine + D-Mannose 6-phosphate (R02630, EC 2.7.1.191). Catalysed by mannose PTS system EIIA component: EGT29_26285.
  beta-D-Glucose <=> beta-D-Glucose 6-phosphate. Polyphosphate + beta-D-Glucose <=> Polyphosphate + beta-D-Glucose 6-phosphate (R02187, EC 2.7.1.63). Catalysed by polyphosphate glucokinase: EGT29_14125.
  CTP <=> CMP. CTP + H2O <=> CMP + Diphosphate (R00515, EC 3.6.1.-). Catalysed by nucleoside triphosphate pyrophosphatase: EGT29_09040.
  CMP <=> Cytidine. CMP + H2O <=> Cytidine + Orthophosphate (R00511, EC 3.1.3.5). Catalysed by 5'/3'-nucleotidase: surE; 5'-nucleotidase / UDP-sugar diphosphatase: EGT29_04255.
  Uracil <=> Cytosine. Cytosine + H2O <=> Uracil + Ammonia (R00974, EC 3.5.4.1). Catalysed by cytosine/creatinine deaminase: EGT29_06160.
  CDP <=> CMP. ATP + CMP <=> ADP + CDP (R00512, EC 2.7.4.25). Catalysed by CMP/dCMP kinase: EGT29_08755.
  dCTP <=> dUTP. dCTP + H2O <=> dUTP + Ammonia (R02325, EC 3.5.4.13). Catalysed by dCTP deaminase: EGT29_05525.
  dUDP <=> dUMP. ATP + dUMP <=> ADP + dUDP (R02098, EC 2.7.4.9). Catalysed by dTMP kinase: EGT29_13675.
  D-Lysine <=> 6-Amino-2-oxohexanoate. D-Lysine + 2-Oxo acid <=> 6-Amino-2-oxohexanoate + D-Amino acid (R02851, EC 2.6.1.21). Catalysed by D-alanine transaminase: EGT29_03760.
  L-Serine <=> Dehydroalanine. L-Serine <=> Dehydroalanine + H2O (R00590, EC 4.3.1.17). Catalysed by L-serine dehydratase: EGT29_01360.
  L-Serine <=> 5,10-Methylenetetrahydromethanopterin. L-Serine + 5,6,7,8-Tetrahydromethanopterin <=> 5,10-Methylenetetrahydromethanopterin + Glycine + H2O (R09099, EC 2.1.2.1). Catalysed by glycine hydroxymethyltransferase: EGT29_22475.
  N-Acetyl-D-glucosamine <=> N-Acetyl-alpha-D-glucosamine 1-phosphate. N-Acetyl-D-glucosamine + ATP <=> N-Acetyl-alpha-D-glucosamine 1-phosphate + ADP (R08968, EC 2.7.1.162, 2.7.1.-). Catalysed by N-acetylmuramate 1-kinase: EGT29_20565.
  Chitobiose <=> N-Acetyl-D-glucosamine. Chitobiose + H2O <=> 2 N-Acetyl-D-glucosamine (R00022, EC 3.2.1.52). Catalysed by beta-N-acetylhexosaminidase: EGT29_15785.
  Uroporphyrinogen I <=> Coproporphyrinogen I. Uroporphyrinogen I <=> Coproporphyrinogen I + 4 CO2 (R04972, EC 4.1.1.37). Catalysed by uroporphyrinogen decarboxylase: EGT29_27435.
  Heme <=> Heme O. Heme + H2O + trans,trans-Farnesyl diphosphate <=> Heme O + Diphosphate (R07411, EC 2.5.1.141). Catalysed by heme o synthase: EGT29_24945.
  Heme O <=> Heme A. Heme O + H2O + 2 Acceptor <=> Heme A + 2 Reduced acceptor (R07412, EC 1.17.99.9). Catalysed by heme a synthase: EGT29_24950.
  Hydroxyproline <=> L-1-Pyrroline-3-hydroxy-5-carboxylate. Hydroxyproline + NAD+ <=> L-1-Pyrroline-3-hydroxy-5-carboxylate + NADH + H+ (R03291, EC 1.5.1.2). Catalysed by pyrroline-5-carboxylate reductase: EGT29_08580.
  Hydroxyproline <=> L-1-Pyrroline-3-hydroxy-5-carboxylate. Hydroxyproline + NADP+ <=> L-1-Pyrroline-3-hydroxy-5-carboxylate + NADPH + H+ (R03293, EC 1.5.1.2). Catalysed by pyrroline-5-carboxylate reductase: EGT29_08580.
  alpha-D-Ribose 1-phosphate <=> D-Ribose 5-phosphate (R01057, EC 5.4.2.2). Catalysed by phosphomannomutase / phosphoglucomutase: EGT29_05005.
  UMP <=> UTP. UTP + H2O <=> UMP + Diphosphate (R00662, EC 3.6.1.-). Catalysed by nucleoside triphosphate pyrophosphatase: EGT29_09040.
  UMP <=> Uridine. UMP + H2O <=> Uridine + Orthophosphate (R00963, EC 3.1.3.5). Catalysed by 5'/3'-nucleotidase: surE; 5'-nucleotidase / UDP-sugar diphosphatase: EGT29_04255.
  UMP <=> Uracil. UMP + Diphosphate <=> Uracil + 5-Phospho-alpha-D-ribose 1-diphosphate (R00966, EC 2.4.2.9). Catalysed by uracil phosphoribosyltransferase: EGT29_09120; pyrimidine operon attenuation protein / uracil phosphoribosyltransferase: pyrR (EGT29_04585).
  Thiamin diphosphate <=> Thiamin monophosphate. Thiamin diphosphate + H2O <=> Thiamin monophosphate + Orthophosphate (R00615, EC 3.6.1.-). Catalysed by ribosome biogenesis GTPase / thiamine phosphate phosphatase: rsgA.
  Thiamin diphosphate <=> Thiamin triphosphate. Thiamin diphosphate + ADP <=> Thiamin triphosphate + AMP (R11319, EC 2.7.4.3). Catalysed by adenylate kinase: EGT29_18470.
  1-Phosphatidyl-D-myo-inositol <=> Inositol 1-phosphate. 1-Phosphatidyl-D-myo-inositol + H2O <=> Inositol 1-phosphate + 1,2-Diacyl-sn-glycerol (R03332, EC 3.1.4.3). Catalysed by phospholipase C: EGT29_00560.
  Inositol 1-phosphate <=> myo-Inositol. Inositol 1-phosphate + H2O <=> myo-Inositol + Orthophosphate (R01185, EC 3.1.3.25). Catalysed by myo-inositol-1(or 4)-monophosphatase: EGT29_04465, EGT29_09700.
  3D-3,5/4-Trihydroxycyclohexane-1,2-dione <=> 5-Deoxy-D-glucuronate. 3D-3,5/4-Trihydroxycyclohexane-1,2-dione + H2O <=> 5-Deoxy-D-glucuronate (R08603, EC 3.7.1.22). Catalysed by 3D-(3,5/4)-trihydroxycyclohexane-1,2-dione acylhydrolase (decyclizing): EGT29_21880.
  Menaquinone <=> Menaquinol. Menaquinone + H+ + NADH <=> Menaquinol + NAD+ (R02964, EC 1.6.5.2). Catalysed by NAD(P)H dehydrogenase (quinone): EGT29_06910, EGT29_16135.
  4-Hydroxybenzoate <=> 4-Hydroxybenzaldehyde. 4-Hydroxybenzaldehyde + NAD+ + H2O <=> 4-Hydroxybenzoate + NADH + H+ (R01293, EC 1.2.1.28). Catalysed by benzaldehyde dehydrogenase (NAD): EGT29_06430, EGT29_13730.
  3,4-Dihydroxybenzoate <=> 4-Carboxy-2-hydroxymuconate semialdehyde. 3,4-Dihydroxybenzoate + Oxygen <=> 4-Carboxy-2-hydroxymuconate semialdehyde (R01632, EC 1.13.11.8). Catalysed by protocatechuate 4,5-dioxygenase, alpha chain: EGT29_01990, EGT29_16575; protocatechuate 4,5-dioxygenase, beta chain: EGT29_01985, EGT29_16580, EGT29_23920.
  4-Hydroxybenzoate <=> 3,4-Dihydroxybenzoate. 4-Hydroxybenzoate + Oxygen + NADPH + H+ <=> 3,4-Dihydroxybenzoate + NADP+ + H2O (R01298, EC 1.14.13.2). Catalysed by p-hydroxybenzoate 3-monooxygenase: EGT29_01995, pobA (EGT29_05815), EGT29_16585.
  2-Polyprenyl-6-methoxyphenol <=> 2-Polyprenyl-6-methoxy-1,4-benzoquinone. 2-Polyprenyl-6-methoxyphenol + Oxygen <=> 2-Polyprenyl-6-methoxy-1,4-benzoquinone + H2O (R08773, EC 1.14.13.-). Catalysed by 2-octaprenyl-6-methoxyphenol hydroxylase: EGT29_20580.
  2-Polyprenyl-6-methoxy-1,4-benzoquinone <=> 2-Polyprenyl-3-methyl-6-methoxy-1,4-benzoquinone. 2-Polyprenyl-6-methoxy-1,4-benzoquinone + S-Adenosyl-L-methionine <=> 2-Polyprenyl-3-methyl-6-methoxy-1,4-benzoquinone + S-Adenosyl-L-homocysteine (R08774). Catalysed by demethylmenaquinone methyltransferase / 2-methoxy-6-polyprenyl-1,4-benzoquinol methylase: ubiE.
  2-Polyprenyl-3-methyl-6-methoxy-1,4-benzoquinone <=> 2-Polyprenyl-3-methyl-5-hydroxy-6-methoxy-1,4-benzoquinone. 2-Polyprenyl-3-methyl-6-methoxy-1,4-benzoquinone + Reduced acceptor + Oxygen <=> 2-Polyprenyl-3-methyl-5-hydroxy-6-methoxy-1,4-benzoquinone + Acceptor + H2O (R08775, EC 1.14.13.-). Catalysed by 3-demethoxyubiquinol 3-hydroxylase: coq7.
  Links Ubiquinol and Ubiquinone. 2 Ubiquinol + Oxygen + 4 H+ <=> 2 Ubiquinone + 2 H2O + 4 H+ (R11325, EC 7.1.1.7). Catalysed by cytochrome bd ubiquinol oxidase subunit I: EGT29_17460; cytochrome bd ubiquinol oxidase subunit II: cydB (EGT29_17465).
  Links Ubiquinol and Ubiquinone. 2 Ubiquinol + Oxygen + 8 H+ <=> 2 Ubiquinone + 2 H2O + 8 H+ (R11335, EC 7.1.1.3). Catalysed by cytochrome o ubiquinol oxidase subunit II: cyoA (EGT29_14230); cytochrome o ubiquinol oxidase subunit I: cyoB (EGT29_14235).
  meso-2,6-Diaminoheptanedioate <=> UDP-N-acetylmuramoyl-L-alanyl-gamma-D-glutamyl-meso-2,6-diaminopimelate. ATP + UDP-N-acetylmuramoyl-L-alanyl-D-glutamate + meso-2,6-Diaminoheptanedioate <=> ADP + Orthophosphate + UDP-N-acetylmuramoyl-L-alanyl-gamma-D-glutamyl-meso-2,6-diaminopimelate (R02788, EC 6.3.2.13). Catalysed by MurE/MurF fusion protein: murF (EGT29_23385).
  UDP-N-acetylmuramoyl-L-alanyl-gamma-D-glutamyl-meso-2,6-diaminopimelate <=> UDP-N-acetylmuramoyl-L-alanyl-D-glutamyl-6-carboxy-L-lysyl-D-alanyl-D-alanine. ATP + UDP-N-acetylmuramoyl-L-alanyl-gamma-D-glutamyl-meso-2,6-diaminopimelate + D-Alanyl-D-alanine <=> ADP + Orthophosphate + UDP-N-acetylmuramoyl-L-alanyl-D-glutamyl-6-carboxy-L-lysyl-D-alanyl-D-alanine (R04617, EC 6.3.2.10). Catalysed by MurE/MurF fusion protein: murF.
  UDP-N-acetylmuramoyl-L-alanyl-D-glutamyl-6-carboxy-L-lysyl-D-alanyl-D-alanine <=> Undecaprenyl-diphospho-N-acetylmuramoyl-L-alanyl-D-glutamyl-meso-2,6-diaminopimeloyl-D-alanyl-D-alanine. UDP-N-acetylmuramoyl-L-alanyl-D-glutamyl-6-carboxy-L-lysyl-D-alanyl-D-alanine + di-trans,poly-cis-Undecaprenyl phosphate <=> UMP + Undecaprenyl-diphospho-N-acetylmuramoyl-L-alanyl-D-glutamyl-meso-2,6-diaminopimeloyl-D-alanyl-D-alanine (R05630, EC 2.7.8.13). Catalysed by phospho-N-acetylmuramoyl-pentapeptide-transferase: EGT29_23380.
  Undecaprenyl-diphospho-N-acetylmuramoyl-L-alanyl-D-glutamyl-meso-2,6-diaminopimeloyl-D-alanyl-D-alanine <=> Undecaprenyl-diphospho-N-acetylmuramoyl-(N-acetylglucosamine)-L-alanyl-D-glutamyl-meso-2,6-diaminopimeloyl-D-alanyl-D-alanine. Undecaprenyl-diphospho-N-acetylmuramoyl-L-alanyl-D-glutamyl-meso-2,6-diaminopimeloyl-D-alanyl-D-alanine + UDP-N-acetyl-alpha-D-glucosamine <=> Undecaprenyl-diphospho-N-acetylmuramoyl-(N-acetylglucosamine)-L-alanyl-D-glutamyl-meso-2,6-diaminopimeloyl-D-alanyl-D-alanine + UDP (R05032, EC 2.4.1.227). Catalysed by UDP-N-acetylglucosamine--N-acetylmuramyl-(pentapeptide) pyrophosphoryl-undecaprenol N-acetylglucosamine transferase: murG (EGT29_23365).
  Sucrose <=> D-Glucose + D-Fructose. Sucrose + H2O <=> D-Fructose + D-Glucose (R00801, EC 3.2.1.20). Catalysed by alpha-glucosidase: EGT29_18695.
  UDP-glucose <=> alpha,alpha'-Trehalose 6-phosphate. UDP-glucose + alpha-D-Glucose 6-phosphate <=> UDP + alpha,alpha'-Trehalose 6-phosphate (R02737, EC 2.4.1.15). Catalysed by trehalose 6-phosphate synthase: otsA (EGT29_14305).
  alpha,alpha'-Trehalose 6-phosphate <=> alpha,alpha-Trehalose. alpha,alpha'-Trehalose 6-phosphate + H2O <=> alpha,alpha-Trehalose + Orthophosphate (R02778, EC 3.1.3.12). Catalysed by trehalose 6-phosphate phosphatase: otsB (EGT29_14300).
  UDP-glucose <=> Cellulose. UDP-glucose + Cellulose <=> UDP + Cellulose (R02889, EC 2.4.1.12). Catalysed by cellulose synthase (UDP-forming): EGT29_22250.
  Cellobiose <=> D-Glucose. Cellobiose + H2O <=> 2 D-Glucose (R00306, EC 3.2.1.21). Catalysed by beta-glucosidase: bglX.
  Cellodextrin <=> Cellobiose. Cellodextrin + (n-2) H2O <=> (n-2) D-Glucose + Cellobiose (R02887, EC 3.2.1.21). Catalysed by beta-glucosidase: bglX.
  beta-D-Glucoside <=> D-Glucose. beta-D-Glucoside + H2O <=> D-Glucose + ROH (R03527, EC 3.2.1.21). Catalysed by beta-glucosidase: bglX.
  D-Glucuronolactone <=> D-Glucarate. D-Glucuronolactone + NAD+ + 2 H2O <=> D-Glucarate + NADH + H+ (R02957, EC 1.2.1.3). Catalysed by aldehyde dehydrogenase (NAD+): EGT29_08925, EGT29_10140, EGT29_10160, EGT29_24095.
  D-Glucarate <=> 5-Dehydro-4-deoxy-D-glucarate. D-Glucarate <=> 5-Dehydro-4-deoxy-D-glucarate + H2O (R02752, EC 4.2.1.40). Catalysed by glucarate dehydratase: gudD (EGT29_09385).
  5-Dehydro-4-deoxy-D-glucarate <=> 2,5-Dioxopentanoate. 5-Dehydro-4-deoxy-D-glucarate <=> 2,5-Dioxopentanoate + H2O + CO2 (R02279, EC 4.2.1.41). Catalysed by 5-dehydro-4-deoxyglucarate dehydratase: kdgD (EGT29_27175).
  2,5-Dioxopentanoate <=> 2-Oxoglutarate. 2,5-Dioxopentanoate + NAD+ + H2O <=> 2-Oxoglutarate + NADH + H+ (R11768, EC 1.2.1.-). Catalysed by alpha-ketoglutaric semialdehyde dehydrogenase: EGT29_15730, EGT29_26820.
  5-Dehydro-4-deoxy-D-glucarate <=> 2-Hydroxy-3-oxopropanoate. 5-Dehydro-4-deoxy-D-glucarate <=> Pyruvate + 2-Hydroxy-3-oxopropanoate (R02754, EC 4.1.2.20). Catalysed by 2-dehydro-3-deoxyglucarate aldolase: EGT29_26460.
  D-Glucarate <=> 2-Dehydro-3-deoxy-D-glucarate. D-Glucarate <=> 2-Dehydro-3-deoxy-D-glucarate + H2O (R08056, EC 4.2.1.40). Catalysed by glucarate dehydratase: gudD.
  L-Lyxonate <=> 2-Dehydro-3-deoxy-L-arabinonate. L-Lyxonate <=> 2-Dehydro-3-deoxy-L-arabinonate + H2O (R12761, EC 4.2.1.176). Catalysed by L-lyxonate dehydratase: EGT29_26810.
